Fatty acid elongation in Limosilactobacillus reuteri
Subsystem of Lactobacillus reuteri strain 484_32 (Tjmoutinho/Lactobacillus), a genome-scale metabolic model of Limosilactobacillus reuteri. It holds 14 reactions and 3 genes.
The model file names no subsystems; reactions are grouped by the subsystem or pathway that their identifiers have in BiGG, VMH, KEGG or MetaCyc, so a group may be only a fragment of its pathway.

- NAD + (S)-3-Hydroxyhexadecanoyl-CoA <-> NADH + H+ + 3-Oxopalmitoyl-CoA in the cytosol. (S)-3-Hydroxyhexadecanoyl-CoA:NAD+ oxidoreductase (EC 1.1.1.211, 1.1.1.35), encoded by 1598_._176_._peg_._2674 or 1598_._176_._peg_._2674.
- Acetyl-CoA + Myristoyl-CoA <-> CoA + 3-Oxopalmitoyl-CoA in the cytosol. myristoyl-CoA:acetylCoA C-myristoyltransferase (EC 2.3.1.155, 2.3.1.16), encoded by 1598_._176_._peg_._574.
- Acetyl-CoA + Hexanoyl-CoA <-> CoA + 3-Oxooctanoyl-CoA in the cytosol. Hexanoyl-CoA:acetyl-CoA C-acyltransferase (EC 2.3.1.16), encoded by 1598_._176_._peg_._574.
- NAD + (S)-Hydroxyoctanoyl-CoA <-> NADH + H+ + 3-Oxooctanoyl-CoA in the cytosol. (S)-Hydroxyoctanoyl-CoA:NAD+ oxidoreductase (EC 1.1.1.211, 1.1.1.35), encoded by 1598_._176_._peg_._2674 or 1598_._176_._peg_._2674.
- NAD + (S)-3-Hydroxytetradecanoyl-CoA <-> NADH + H+ + 3-Oxotetradecanoyl-CoA in the cytosol. (S)-3-Hydroxytetradecanoyl-CoA:NAD+ oxidoreductase (EC 1.1.1.211, 1.1.1.35), encoded by 1598_._176_._peg_._2674 or 1598_._176_._peg_._2674.
- Acetyl-CoA + Lauroyl-CoA <-> CoA + 3-Oxotetradecanoyl-CoA in the cytosol. Lauroyl-CoA:acetyl-CoA C-acyltransferase (EC 2.3.1.16), encoded by 1598_._176_._peg_._574.
- NAD + (S)-Hydroxydecanoyl-CoA <-> NADH + H+ + 3-Oxodecanoyl-CoA in the cytosol. (S)-Hydroxydecanoyl-CoA:NAD+ oxidoreductase (EC 1.1.1.211, 1.1.1.35), encoded by 1598_._176_._peg_._2674 or 1598_._176_._peg_._2674.
- Acetyl-CoA + Octanoyl-CoA <-> CoA + 3-Oxodecanoyl-CoA in the cytosol. Octanoyl-CoA:acetyl-CoA C-acyltransferase (EC 2.3.1.16), encoded by 1598_._176_._peg_._574.
- Acetyl-CoA + Decanoyl-CoA <-> CoA + 3-Oxododecanoyl-CoA in the cytosol. Decanoyl-CoA:acetyl-CoA C-acyltransferase (EC 2.3.1.16), encoded by 1598_._176_._peg_._574.
- NAD + (S)-3-Hydroxydodecanoyl-CoA <-> NADH + H+ + 3-Oxododecanoyl-CoA in the cytosol. (S)-3-Hydroxydodecanoyl-CoA:NAD+ oxidoreductase (EC 1.1.1.211, 1.1.1.35), encoded by 1598_._176_._peg_._2674 or 1598_._176_._peg_._2674.
- NAD + (S)-3-Hydroxyacyl-CoA <-> NADH + H+ + 3-Oxoacyl-CoA in the cytosol. (3S)-3-Hydroxyacyl-CoA:NAD+ oxidoreductase (EC 1.1.1.-, 1.1.1.211, 1.1.1.35), encoded by 1598_._176_._peg_._2674.
- NADP + (R)-3-Hydroxyacyl-CoA <-> NADPH + H+ + 3-Oxoacyl-CoA in the cytosol. (3R)-3-Hydroxyacyl-CoA:NADP+ oxidoreductase (EC 1.1.1.330, 1.1.1.36), encoded by 1598_._176_._peg_._995.
- NAD + (S)-Hydroxyhexanoyl-CoA <-> NADH + H+ + 3-Oxohexanoyl-CoA in the cytosol. (S)-Hydroxyhexanoyl-CoA:NAD+ oxidoreductase (EC 1.1.1.211, 1.1.1.35), encoded by 1598_._176_._peg_._2674 or 1598_._176_._peg_._2674.
- Acetyl-CoA + Butyryl-CoA <-> CoA + 3-Oxohexanoyl-CoA in the cytosol. butanoyl-CoA:acetyl-CoA C-butanoyltransferase (EC 2.3.1.16, 2.3.1.9), encoded by 1598_._176_._peg_._574 or 1598_._176_._peg_._574.